One subsystem of AGORA2 Escherichia coli KTE150, a genome-scale metabolic model of Escherichia coli KTE150, version 2.01: 5 reactions and 4 genes.

1. Dimethylallyltranstransferase, EC 2.5.1.1
   Dimethylallyl diphosphate + Isopentenyl diphosphate → Geranyl diphosphate + Diphosphate  (cytosol)
   Genes: unknown gene and WK9_RS06730 and unknown gene and WK9_RS20280

2. Geranyltranstransferase, EC 2.5.1.10
   Geranyl diphosphate + Isopentenyl diphosphate → Farnesyl diphosphate + Diphosphate  (cytosol)
   Genes: (unknown gene and WK9_RS06730 and unknown gene and WK9_RS20280) or WK9_RS20280

3. Farnesyltranstransferase, EC 2.5.1.29
   Farnesyl diphosphate + Isopentenyl diphosphate → 2-trans,6-trans,10-trans-geranylgeranyl diphosphate(3-) + Diphosphate  (cytosol)
   Genes: WK9_RS06730

4. Farnesyltranstransferase (Trans, Trans, Cis-Geranylgeranyl Diphosphate-Generating), EC 2.5.1.-
   Farnesyl diphosphate + Isopentenyl diphosphate → Diphosphate + trans,trans,cis-Geranylgeranyl diphosphate  (cytosol)
   Genes: WK9_RS21790

5. Squalene epoxidase (nad[c])
   H+ + NADH + O2 + squalene → (S)-2,3-epoxysqualene + H2O + NAD+  (cytosol)
   Genes: WP_001298417.1

Genes: WK9_RS06730, WK9_RS20280, WK9_RS21790, WP_001298417.1

Subsystem: Cholesterol metabolism